Pyrimidine Metabolism in an organism or community that the file does not name
Subsystem of Model Exported from COBRA Toolbox (LucaKristinas/msc-thesis-metabolism-to-ecology), a genome-scale metabolic model of an organism or community that the file does not name. It holds 12 reactions and 15 genes.

1. UTP:pyruvate 2-O-phosphotransferase; pyruvate kinase (UTP), EC 2.7.1.40
   H+ + Phosphoenolpyruvate + UDP ⇌ Pyruvate + UTP  (cytosol)
   Genes: I3242_03260

2. dTTP:pyruvate 2-O-phosphotransferase; pyruvate kinase (dTTP), EC 2.7.1.40
   H+ + Phosphoenolpyruvate + dTDP ⇌ Pyruvate + dTTP  (cytosol)
   Genes: I3242_03260

3. CTP synthase (NH3), EC 6.3.4.2
   ATP + Ammonium + UTP → ADP + 2 H+ + Phosphate + CTP  (cytosol)
   Genes: I3242_03860

4. dCTP deaminase, EC 3.5.4.13
   H2O + H+ + CTP → Ammonium + UTP  (cytosol)
   Genes: I3242_09895

5. ribonucleoside-triphosphate reductase (UTP), EC 1.17.4.2
   Reduced thioredoxin + UTP → H2O + Oxidized thioredoxin + dUTP  (cytosol)
   Genes: I3242_07860 and I3242_07855

6. ribonucleoside-triphosphate reductase (CTP), EC 1.17.4.2
   Reduced thioredoxin + CTP → H2O + Oxidized thioredoxin + dCTP  (cytosol)
   Genes: I3242_07860 and I3242_07855

7. Uridine hydrolase, EC 3.2.2.3
   H2O + Uridine → D-Ribose + Uracil  (cytosol)
   Genes: I3242_07775 or I3242_01580 or I3242_07030

8. yUMP synthetase, EC 4.2.1.70
   alpha-D-Ribose 5-phosphate + Uracil ⇌ H2O + Pseudouridine 5'-phosphate  (cytosol)
   Genes: (I3242_08620 and I3242_08565) or (I3242_06920 and I3242_05615)

9. Cytidine hydrolase, EC 3.2.2.8
   H2O + Cytidine → D-Ribose + Cytosine  (cytosol)
   Genes: I3242_07775 or I3242_01580 or I3242_07030

10. Cytosine deaminase, EC 3.5.4.1
   H2O + H+ + Cytosine → Ammonium + Uracil  (cytosol)
   Genes: I3242_07515

11. uridylate kinase (UMP), EC 2.7.4.22
   ATP + UMP ⇌ ADP + UDP  (cytosol)
   Genes: I3242_05915

12. uridylate kinase (dUMP), EC 2.7.4.9
   ATP + dUMP ⇌ ADP + dUDP  (cytosol)
   Genes: I3242_00805